One subsystem of iAN1128_hydrogen (SBGlab/PROMICON), a genome-scale metabolic model of an organism or community that the file does not name: 17 reactions and 14 genes.
The model file names no subsystems; reactions are grouped by the subsystem or pathway that their identifiers have in BiGG, VMH, KEGG or MetaCyc, so a group may be only a fragment of its pathway.

reaction | equation | compartment | EC | gene rule | PMID
2-Dehydro-3-deoxy-D-octonate-8-phosphate | Phosphoenolpyruvate + D-Arabinose5-phosphate + H2O => 3-Deoxy-D-manno-octulosonate8-phosphate + Orthophosphate | cytosol | - | RPA2879 | -
3-Deoxy-D-manno-octulosonate-8-phosphate 8-phosphohydrolase | 3-Deoxy-D-manno-octulosonate8-phosphate + H2O => 3-Deoxy-D-manno-octulosonate + Orthophosphate | cytosol | - | gapfilled | -
CTP3-deoxy-D-manno-octulosonate cytidylyltransferase | CTP + 3-Deoxy-D-manno-octulosonate => Diphosphate + CMP-3-deoxy-D-manno-octulosonate | cytosol | - | RPA3694 | -
3-deoxy-D-manno-octulosonic acid transferase | CMP-3-deoxy-D-manno-octulosonate + 2,3,2'3'-Tetrakis(3-hydroxytetradecanoyl)-D-glucosaminyl-1,6-beta-D- <=> CMP + 3-Deoxy-D-manno-octulosonyl-lipidIV(A) + 3 H | cytosol | - | RPA1158 | -
3-deoxy-D-manno-octulosonic acid transferase | CMP-3-deoxy-D-manno-octulosonate + 3-Deoxy-D-manno-octulosonyl-lipidIV(A) <=> CMP + Di[3-deoxy-D-manno-octulosonyl]-lipidIV(A) + H | cytosol | - | RPA1158 | -
Endotoxin Synthesis (lauroyl transferase) | Dodecanoyl-[acyl-carrierprotein] + Di[3-deoxy-D-manno-octulosonyl]-lipidIV(A) <=> Acyl-carrierprotein + Lauroyl-KDO2-lipidIV(A) | cytosol | - | RPA2017 | -
(R)-3-Hydroxytetradecanoly-[acyl-carrier-protein]UDP-N-acetyl- | UDP-N-acetyl-D-glucosamine + (3R)-3-Hydroxytetradecanoyl-[acyl-carrierprotein] <=> Acyl-carrierprotein + UDP-3-O-(3-hydroxytetradecanoyl)-N-acetylglucosamine | cytosol | - | RPA2911 | -
UDP-3-O-(3-hydroxymyristoyl)glucosamine acyltransferase | (3R)-3-Hydroxytetradecanoyl-[acyl-carrierprotein] + UDP-3-O-(3-hydroxytetradecanoyl)-D-glucosamine <=> Acyl-carrierprotein + UDP-2,3-bis(3-hydroxytetradecanoyl)glucosamine + H | cytosol | - | RPA2913 | -
UDP-2,3-bis(3-hydroxytetradecanoyl)-beta-D-glucosamine2,3-bis-(3- | UDP-2,3-bis(3-hydroxytetradecanoyl)glucosamine + 2,3-Bis(3-hydroxytetradecanoyl)-beta-D-glucosaminyl1-phosphate <=> UDP + 2,3,2',3'-Tetrakis(3-hydroxytetradecanoyl)-D-glucosaminyl-1,6-beta- + H | cytosol | - | RPA2909 | -
ATP2,3,2,3-tetrakis(3-hydroxytetradecanoyl)-D-glucosaminyl-beta- | ATP + 2,3,2',3'-Tetrakis(3-hydroxytetradecanoyl)-D-glucosaminyl-1,6-beta- + H <=> ADP + 2,3,2'3'-Tetrakis(3-hydroxytetradecanoyl)-D-glucosaminyl-1,6-beta-D- | cytosol | - | RPA1159 | -
UDP-2,3-bis(3-hydroxytetradecanoyl)glucosamine diphosphatase | UDP-2,3-bis(3-hydroxytetradecanoyl)glucosamine + H2O => UMP + 2,3-Bis(3-hydroxytetradecanoyl)-beta-D-glucosaminyl1-phosphate + 2 H | cytosol | - | gapfilled | -
UDP-3-O-acetylglucosamine deacetylase | UDP-3-O-(3-hydroxytetradecanoyl)-N-acetylglucosamine + H2O <=> UDP-3-O-(3-hydroxytetradecanoyl)-D-glucosamine + Acetate | cytosol | - | RPA3521 | -
sedoheptulose 7-phosphate isomerase | Sedoheptulose7-phosphate <=> D-glycero-D-manno-Heptose 7-phosphate | cytosol | - | RPA3987 | -
D-glycero-D-manno-heptose 7-phosphate kinase | ATP + D-glycero-D-manno-Heptose 7-phosphate => ADP + D-glycero-D-manno-Heptose 1,7-bisphosphate + H | cytosol | - | RPA3984 | -
D-glycero-D-manno-heptose 1,7-bisphosphate phosphatase | D-glycero-D-manno-Heptose 1,7-bisphosphate + H2O => D-glycero-D-manno-Heptose 1-phosphate + Orthophosphate | cytosol | - | RPA3988 | -
D-glycero-D-manno-hepose 1-phosphate adenyltransferase | ATP + D-glycero-D-manno-Heptose 1-phosphate + H => Diphosphate + ADP-D-glycero-beta-D-manno-heptose | cytosol | - | RPA3984 | -
ADP-D-glycero-D-manno-heptose 6-epimerase | ADP-D-glycero-beta-D-manno-heptose <=> ADP-L-glycero-D-manno-heptose | cytosol | - | RPA3985 | -

Subsystem: Lipopolysaccharide biosynthesis